Fatty acid elongation in Sinorhizobium medicae WSM419
Subsystem of KBase model GCF_000017145.1, a genome-scale metabolic model of Sinorhizobium medicae WSM419. It holds 17 reactions and 13 genes.
The model file names no subsystems; reactions are grouped by the subsystem or pathway that their identifiers have in BiGG, VMH, KEGG or MetaCyc, so a group may be only a fragment of its pathway.

1. (S)-3-Hydroxyhexadecanoyl-CoA:NAD+ oxidoreductase (rxn03239_c0), EC 1.1.1.211, 1.1.1.35
   NAD + (S)-3-Hydroxyhexadecanoyl-CoA <=> NADH + H+ + 3-Oxopalmitoyl-CoA  (cytosol)
   Genes: Smed_0144 and Smed_5097 and Smed_2174
   KEGG R04737

2. myristoyl-CoA:acetylCoA C-myristoyltransferase (rxn02804_c0), EC 2.3.1.155, 2.3.1.16
   Acetyl-CoA + Myristoyl-CoA <=> CoA + 3-Oxopalmitoyl-CoA  (cytosol)
   Genes: Smed_5096 and Smed_0145 and Smed_0499
   KEGG R03991

3. Hexanoyl-CoA:acetyl-CoA C-acyltransferase (rxn03248_c0), EC 2.3.1.16
   Acetyl-CoA + Hexanoyl-CoA <=> CoA + 3-Oxooctanoyl-CoA  (cytosol)
   Genes: Smed_0145 and Smed_5096 and Smed_0499
   KEGG R04747

4. (S)-Hydroxyoctanoyl-CoA:NAD+ oxidoreductase (rxn03246_c0), EC 1.1.1.211, 1.1.1.35
   NAD + (S)-Hydroxyoctanoyl-CoA <=> NADH + H+ + 3-Oxooctanoyl-CoA  (cytosol)
   Genes: Smed_0144 and Smed_5097 and Smed_2174
   KEGG R04745

5. (S)-Hydroxydecanoyl-CoA hydro-lyase (rxn03245_c0), EC 4.2.1.17, 4.2.1.74
   (S)-Hydroxydecanoyl-CoA <=> H2O + (2E)-Decenoyl-CoA  (cytosol)
   Genes: Smed_2206 and Smed_2174 and Smed_5746 and Smed_5535 and Smed_0488 and Smed_0864
   KEGG R04744

6. (S)-3-Hydroxydodecanoyl-CoA hydro-lyase (rxn02911_c0), EC 4.2.1.17, 4.2.1.74
   (S)-3-Hydroxydodecanoyl-CoA <=> H2O + (2E)-Dodecenoyl-CoA  (cytosol)
   Genes: Smed_2206 and Smed_5535 and Smed_5746 and Smed_2174 and Smed_0488 and Smed_0864
   KEGG R04170

7. (S)-3-Hydroxytetradecanoyl-CoA:NAD+ oxidoreductase (rxn06777_c0), EC 1.1.1.211, 1.1.1.35
   NAD + (S)-3-Hydroxytetradecanoyl-CoA <=> NADH + H+ + 3-Oxotetradecanoyl-CoA  (cytosol)
   Genes: Smed_0144 and Smed_5097 and Smed_2174
   KEGG R04739

8. Lauroyl-CoA:acetyl-CoA C-acyltransferase (rxn06510_c0), EC 2.3.1.16
   Acetyl-CoA + Lauroyl-CoA <=> CoA + 3-Oxotetradecanoyl-CoA  (cytosol)
   Genes: Smed_0145 and Smed_5096 and Smed_0499
   KEGG R03858

9. (S)-3-Hydroxyhexadecanoyl-CoA hydro-lyase (rxn03240_c0), EC 4.2.1.17, 4.2.1.74
   (S)-3-Hydroxyhexadecanoyl-CoA <=> H2O + (2E)-Hexadecenoyl-CoA  (cytosol)
   Genes: Smed_2206 and Smed_2174 and Smed_5746 and Smed_5535 and Smed_0488 and Smed_0864
   KEGG R04738

10. (S)-Hydroxydecanoyl-CoA:NAD+ oxidoreductase (rxn03244_c0), EC 1.1.1.211, 1.1.1.35
   NAD + (S)-Hydroxydecanoyl-CoA <=> NADH + H+ + 3-Oxodecanoyl-CoA  (cytosol)
   Genes: Smed_0144 and Smed_5097 and Smed_2174
   KEGG R04743

11. Octanoyl-CoA:acetyl-CoA C-acyltransferase (rxn02680_c0), EC 2.3.1.16
   Acetyl-CoA + Octanoyl-CoA <=> CoA + 3-Oxodecanoyl-CoA  (cytosol)
   Genes: Smed_5096 and Smed_0145 and Smed_0499
   KEGG R03778

12. (S)-Hydroxyoctanoyl-CoA hydro-lyase (rxn03247_c0), EC 4.2.1.17, 4.2.1.74
   (S)-Hydroxyoctanoyl-CoA <=> H2O + (2E)-Octenoyl-CoA  (cytosol)
   Genes: Smed_2206 and Smed_2174 and Smed_5746 and Smed_5535 and Smed_0488 and Smed_0864
   KEGG R04746

13. Decanoyl-CoA:acetyl-CoA C-acyltransferase (rxn03243_c0), EC 2.3.1.16
   Acetyl-CoA + Decanoyl-CoA <=> CoA + 3-Oxododecanoyl-CoA  (cytosol)
   Genes: Smed_5096 and Smed_0145 and Smed_0499
   KEGG R04742

14. (S)-3-Hydroxydodecanoyl-CoA:NAD+ oxidoreductase (rxn03242_c0), EC 1.1.1.211, 1.1.1.35
   NAD + (S)-3-Hydroxydodecanoyl-CoA <=> NADH + H+ + 3-Oxododecanoyl-CoA  (cytosol)
   Genes: Smed_0144 and Smed_5097 and Smed_2174
   KEGG R04741

15. (S)-Hydroxyhexanoyl-CoA:NAD+ oxidoreductase (rxn03249_c0), EC 1.1.1.211, 1.1.1.35
   NAD + (S)-Hydroxyhexanoyl-CoA <=> NADH + H+ + 3-Oxohexanoyl-CoA  (cytosol)
   Genes: Smed_0144 and Smed_5097 and Smed_2174
   KEGG R04748

16. butanoyl-CoA:acetyl-CoA C-butanoyltransferase (rxn00874_c0), EC 2.3.1.16, 2.3.1.9
   Acetyl-CoA + Butyryl-CoA <=> CoA + 3-Oxohexanoyl-CoA  (cytosol)
   Genes: (Smed_5096 and Smed_0145 and Smed_0499) or (Smed_3117 and Smed_0145 and Smed_5096 and Smed_0499 and Smed_5094)
   KEGG R01177

17. (S)-3-Hydroxytetradecanoyl-CoA hydro-lyase (rxn03241_c0), EC 4.2.1.17, 4.2.1.74
   (S)-3-Hydroxytetradecanoyl-CoA <=> H2O + (2E)-Tetradecenoyl-CoA  (cytosol)
   Genes: Smed_2206 and Smed_5535 and Smed_5746 and Smed_2174 and Smed_0488 and Smed_0864
   KEGG R04740